One subsystem of AGORA2 Staphylococcus aureus subsp aureus 21343, a genome-scale metabolic model of Staphylococcus aureus subsp aureus 21343, version 2.01: 3 reactions and 2 genes.

- 6,7-dihydrobiopterin + proton + Nicotinamide adenine dinucleotide - reduced -> Nicotinamide adenine dinucleotide + 5,6,7,8-tetrahydrobiopterin in the cytosol. 6, 7-Dihydropteridine Reductase (EC 1.5.1.34), encoded by SA21343_RS08925.
- GTP + Water -> 7,8-dihydroneopterin 3-triphosphate(4-) + Formate + proton in the cytosol. GTP Cyclohydrolase I (EC 3.5.4.16), encoded by 904773.3.1367_2.peg.
- 6,7-dihydrobiopterin + proton + Nicotinamide adenine dinucleotide phosphate - reduced -> Nicotinamide adenine dinucleotide phosphate + 5,6,7,8-tetrahydrobiopterin in the cytosol. NADPH:6, 7-Dihydropteridine Oxidoreductase Ec:1.5.1.34, encoded by SA21343_RS08925.

Subsystem: Tetrahydrobiopterin metabolism